Cardiolipin Biosynthesis CL(8:0/15:0/i-22:0/23:0) (PW316757)

Organism: Mus musculus
Category: Metabolic
Propagated by homology from PW233705

Description:
Cardiolipin (CL) is an important component of the inner mitochondrial membrane where it constitutes about 20% of the total lipid composition. It is essential for the optimal function of numerous enzymes that are involved in mitochondrial energy metabolism (Wikipedia). Cardiolipin biosynthesis occurs mainly in the mitochondria, but there also exists an alternative synthesis route for CDP-diacylglycerol that takes place in the endoplasmic reticulum. This second route may supplement this pathway. All membrane-localized enzymes are coloured dark green in the image. First, dihydroxyacetone phosphate (or glycerone phosphate) from glycolysis is used by the cytosolic enzyme glycerol-3-phosphate dehydrogenase [NAD(+)] to synthesize sn-glycerol 3-phosphate. Second, the mitochondrial outer membrane enzyme glycerol-3-phosphate acyltransferase esterifies an acyl-group to the sn-1 position of sn-glycerol 3-phosphate to form 1-acyl-sn-glycerol 3-phosphate (lysophosphatidic acid or LPA). Third, the enzyme 1-acyl-sn-glycerol-3-phosphate acyltransferase converts LPA into phosphatidic acid (PA or 1,2-diacyl-sn-glycerol 3-phosphate) by esterifying an acyl-group to the sn-2 position of the glycerol backbone. PA is then transferred to the inner mitochondrial membrane to continue cardiolipin synthesis. Fourth, magnesium-dependent phosphatidate cytidylyltransferase catalyzes the conversion of PA into CDP-diacylglycerol. Fifth, CDP-diacylglycerol--glycerol-3-phosphate 3-phosphatidyltransferase synthesizes phosphatidylglycerophosphate (PGP). Sixth, phosphatidylglycerophosphatase and protein-tyrosine phosphatase dephosphorylates PGP to form phosphatidylglycerol (PG). Last, cardiolipin synthase catalyzes the synthesis of cardiolipin by transferring a phosphatidyl group from a second CDP-diacylglycerol to PG. It requires a divalent metal cation cofactor.

Proteins:
Glycerol-3-phosphate dehydrogenase [NAD(+)], cytoplasmic (Gpd1, P13707); Glycerol-3-phosphate dehydrogenase [NAD(+)], cytoplasmic (Gpd1, Q5DTS5); 1-Acyl-sn-glycerol-3-phosphate acyltransferase epsilon (Agpat5, Q9D1E8); 1-acyl-sn-glycerol-3-phosphate acyltransferase epsilon (Agpat5, Q8CGN6); Phosphatidate cytidylyltransferase 2 (Cds2, Q99L43); Phosphatidate cytidylyltransferase 2 (Cds2, Q6NSU1); CDP-diacylglycerol--glycerol-3-phosphate 3-phosphatidyltransferase, mitochondrial (Pgs1, Q8BHF7); CDP-diacylglycerol--glycerol-3-phosphate 3-phosphatidyltransferase, mitochondrial (Pgs1, Q8R4R7); Phosphatidylglycerophosphatase and protein-tyrosine phosphatase 1 (Ptpmt1, Q66GT5); Phosphatidylglycerophosphatase and protein-tyrosine phosphatase 1 (Ptpmt1, Q9D622); Glycerol-3-phosphate acyltransferase; Cardiolipin synthase

Genes in the diagram:
Gpam, Crls1

Metabolites:
Coenzyme A; Cytidine monophosphate; Cytidine triphosphate; Dihydroxyacetone phosphate; Glycerol 3-phosphate; Hydrogen Ion; LysoPA(8:0/0:0); NAD; NADH; Octanoyl-CoA; PA(8:0/15:0); Pentadecanoyl-CoA; PG(16:0/16:0); Phosphate; Pyrophosphate; Water

Reactions among these elements:
1. Dihydroxyacetone phosphate + NADH => Glycerol 3-phosphate + NAD; enzyme: Glycerol-3-phosphate dehydrogenase [NAD(+)], cytoplasmic (Gpd1)
2. Octanoyl-CoA + Glycerol 3-phosphate => Coenzyme A + LysoPA(8:0/0:0); enzyme: Glycerol-3-phosphate acyltransferase (Gpam)
3. LysoPA(8:0/0:0) + Pentadecanoyl-CoA => Coenzyme A + PA(8:0/15:0); enzyme: 1-Acyl-sn-glycerol-3-phosphate acyltransferase epsilon